Lactobacillus plantarum strain RI-146 (Tjmoutinho/Lactobacillus): Anthocyanin biosynthesis
Organism: Lactiplantibacillus plantarum
6 reactions and 1 gene.
The model file names no subsystems; reactions are grouped by the subsystem or pathway that their identifiers have in BiGG, VMH, KEGG or MetaCyc, so a group may be only a fragment of its pathway.

1. hydroxycinnamoyl-CoA:anthocyanidin 3,5-diglucoside 5-O-glucoside-6'''-O-hydroxycinnamoyltransferase (rxn07670_c), EC 2.3.1.153
   4-Coumaroyl-CoA + Pelargonin ⇌ CoA + Pelargonidin 3-O-beta-D-glucoside 5-O-(6-coumaroyl-beta-D-glucoside)  (cytosol)
   Genes: 1590_._378_._peg_._3145

2. hydroxycinnamoyl-CoA:anthocyanidin 3,5-diglucoside 5-O-glucoside-6'''-O-hydroxycinnamoyltransferase (rxn07721_c), EC 2.3.1.153
   Caffeoyl-CoA + Cyanin ⇌ CoA + Cyanidin 3-glucoside 5-caffeoylglucoside  (cytosol)
   Genes: 1590_._378_._peg_._3145

3. hydroxycinnamoyl-CoA:anthocyanidin 3,5-diglucoside 5-O-glucoside-6'''-O-hydroxycinnamoyltransferase (rxn07734_c), EC 2.3.1.153
   Caffeoyl-CoA + Delphin ⇌ CoA + Delphinidin 3-glucoside 5-caffoyl-glucoside  (cytosol)
   Genes: 1590_._378_._peg_._3145

4. hydroxycinnamoyl-CoA:anthocyanidin 3,5-diglucoside 5-O-glucoside-6'''-O-hydroxycinnamoyltransferase (rxn07673_c), EC 2.3.1.153
   4-Coumaroyl-CoA + Delphin ⇌ CoA + Delphinidin 3-O-beta-D-glucoside 5-O-(6-coumaroyl-beta-D-glucoside)  (cytosol)
   Genes: 1590_._378_._peg_._3145

5. hydroxycinnamoyl-CoA:anthocyanidin 3,5-diglucoside 5-O-glucoside-6'''-O-hydroxycinnamoyltransferase (rxn07720_c), EC 2.3.1.153
   Caffeoyl-CoA + Pelargonin ⇌ CoA + Pelargonidin 3-glucoside 5-caffeoylglucoside  (cytosol)
   Genes: 1590_._378_._peg_._3145

6. hydroxycinnamoyl-CoA:anthocyanidin 3,5-diglucoside 5-O-glucoside-6'''-O-hydroxycinnamoyltransferase (rxn07672_c), EC 2.3.1.153
   4-Coumaroyl-CoA + Cyanin ⇌ CoA + Cyanidin 3-O-beta-D-glucoside 5-O-(6-coumaroyl-beta-D-glucoside)  (cytosol)
   Genes: 1590_._378_._peg_._3145